One subsystem of EMBL GEMs Cronobacter sakazakii ATCC 29544, a genome-scale metabolic model of Cronobacter sakazakii ATCC 29544: 44 reactions and 44 genes.
The model file names no subsystems; reactions are grouped by the subsystem or pathway that their identifiers have in BiGG, VMH, KEGG or MetaCyc, so a group may be only a fragment of its pathway.

1. Acetylornithine deacetylase, EC 3.5.1.16
   N2-Acetyl-L-ornithine + H2O → Acetate + Ornithine  (cytosol)
   Genes: argE [WP_007892500_1]

2. Ornithine carbamoyltransferase, EC 2.1.3.3
   Carbamoyl phosphate + Ornithine ⇌ L-Citrulline + H+ + Phosphate  (cytosol)
   Genes: argF [WP_007891291_1] or argF [WP_029039490_1]

3. Argininosuccinate synthase, EC 6.3.4.5
   L-Aspartate + ATP + L-Citrulline → AMP + N(omega)-(L-Arginino)succinate + H+ + Diphosphate  (cytosol)
   Genes: CsakCS931_RS15190 [WP_004386940_1] or argH [WP_007892504_1]

4. Argininosuccinate lyase, EC 4.3.2.1
   N(omega)-(L-Arginino)succinate ⇌ L-Arginine + Fumarate  (cytosol)
   Genes: argH [WP_007892504_1]

5. Arginine decarboxylase, EC 4.1.1.19
   L-Arginine + H+ → Agmatine + CO2  (cytosol)
   Genes: speA [WP_004385640_1]

6. Agmatinase, EC 3.5.3.11
   Agmatine + H2O → Putrescine + Urea  (cytosol)
   Genes: speB [WP_007718896_1]

7. Putrescine Transaminase, EC 2.6.1.82
   2-Oxoglutarate + Putrescine → 4-Aminobutanal + L-Glutamate  (cytosol)
   Genes: ygjG [WP_007891219_1]

8. Aminobutyraldehyde dehydrogenase, EC 1.2.1.3
   4-Aminobutanal + H2O + NAD+ → 4-Aminobutanoate + 2 H+ + NADH  (cytosol)
   Genes: patD [WP_007893553_1]

9. 4-aminobutyrate transaminase, EC 2.6.1.19
   4-Aminobutanoate + 2-Oxoglutarate → L-Glutamate + Succinic semialdehyde  (cytosol)
   Genes: gabT [WP_007900611_1] or CsakCS931_RS17325 [WP_015387162_1]

10. N-acetylglutamate synthase, EC 2.3.1.1
   Acetyl-CoA + L-Glutamate → N-Acetyl-L-glutamate + CoA + H+  (cytosol)
   Genes: argA [WP_007701355_1]

11. Acetylglutamate kinase, EC 2.7.2.8
   N-Acetyl-L-glutamate + ATP → N-Acetyl-L-glutamyl 5-phosphate + ADP  (cytosol)
   Genes: WP_004386941.1

12. N-acetyl-g-glutamyl-phosphate reductase, EC 1.2.1.38
   N-Acetyl-L-glutamate 5-semialdehyde + NADP+ + Phosphate ⇌ N-Acetyl-L-glutamyl 5-phosphate + H+ + NADPH  (cytosol)
   Genes: argC [WP_007892502_1]

13. Acetylornithine transaminase, EC 2.6.1.11
   N2-Acetyl-L-ornithine + 2-Oxoglutarate ⇌ N-Acetyl-L-glutamate 5-semialdehyde + L-Glutamate  (cytosol)
   Genes: WP_007893964.1 or argD [WP_029039079_1]

14. N-acetylornithine deacetylase
   N-Acetyl-L-glutamate 5-semialdehyde + H2O → Acetate + L-Glutamate 5-semialdehyde  (cytosol)
   Genes: argE [WP_007892500_1]

15. L-glutamate 5-semialdehyde dehydratase (spontaneous)
   L-Glutamate 5-semialdehyde → 1-Pyrroline-5-carboxylate + H+ + H2O  (cytosol)
   Genes: none (spontaneous)

16. 1-pyrroline-5-carboxylate dehydrogenase, EC 1.5.1.12
   1-Pyrroline-5-carboxylate + 2 H2O + NAD+ → L-Glutamate + H+ + NADH  (cytosol)
   Genes: putA [WP_007898014_1]

17. Glutamate 5-kinase, EC 2.7.2.11
   ATP + L-Glutamate → ADP + L-Glutamate 5-phosphate  (cytosol)
   Genes: proB [WP_004385346_1]

18. Glutamate-5-semialdehyde dehydrogenase, EC 1.2.1.41
   L-Glutamate 5-phosphate + H+ + NADPH → L-Glutamate 5-semialdehyde + NADP+ + Phosphate  (cytosol)
   Genes: proA [WP_007887908_1]

19. 2-keto-4-methylthiobutyrate transamination, EC 2.6.1.5, 2.6.1.57
   L-Glutamate + 2-keto-4-methylthiobutyrate → 2-Oxoglutarate + L-Methionine  (cytosol)
   Genes: tyrB [WP_004386194_1] or gsiC [WP_007901396_1]

20. Ornithine transaminase, EC 2.6.1.13
   2-Oxoglutarate + Ornithine → L-Glutamate + L-Glutamate 5-semialdehyde  (cytosol)
   Genes: ygjG [WP_007891219_1]

21. Succinylornithine transaminase, EC 2.6.1.81
   2-Oxoglutarate + N2-Succinyl-L-ornithine → L-Glutamate + N2-Succinyl-L-glutamate 5-semialdehyde  (cytosol)
   Genes: WP_007893964.1 or WP_007893971.1 or argD [WP_029039079_1]

22. Succinylglutamic semialdehyde dehydrogenase, EC 1.2.1.71
   H2O + NAD+ + N2-Succinyl-L-glutamate 5-semialdehyde → 2 H+ + NADH + N2-Succinyl-L-glutamate  (cytosol)
   Genes: astD [WP_007893968_1]

23. Succinylglutamate desuccinylase, EC 3.5.1.96
   H2O + N2-Succinyl-L-glutamate → L-Glutamate + Succinate  (cytosol)
   Genes: astE [WP_007893978_1]

24. Pyrroline-5-carboxylate reductase, EC 1.5.1.2
   1-Pyrroline-5-carboxylate + 2 H+ + NADPH → NADP+ + L-Proline  (cytosol)
   Genes: proC [WP_004386847_1]

25. Proline dehydrogenase, EC 1.5.99.8
   FAD + L-Proline → 1-Pyrroline-5-carboxylate + FADH2 + H+  (cytosol)
   Genes: putA [WP_007898014_1]

26. Gamma-hydroxybutyrate dehydrogenase (NADH), EC 1.1.1.61
   H+ + NADH + Succinic semialdehyde ⇌ Gamma-hydroxybutyrate + NAD+  (cytosol)
   Genes: yihU [WP_007887569_1]

27. Succinate-semialdehyde dehydrogenase (NAD), EC 1.2.1.24
   H2O + NAD+ + Succinic semialdehyde → 2 H+ + NADH + Succinate  (cytosol)
   Genes: CsakCS931_RS14315 [WP_007888202_1] or sad [WP_007900166_1]

28. Succinate-semialdehyde dehydrogenase (NADP), EC 1.2.1.79
   H2O + NADP+ + Succinic semialdehyde → 2 H+ + NADPH + Succinate  (cytosol)
   Genes: CsakCS931_RS14315 [WP_007888202_1] or sad [WP_007900166_1]

29. Spermidine synthase, EC 2.5.1.16
   S-Adenosylmethioninamine + Putrescine → 5-Methylthioadenosine + H+ + Spermidine  (cytosol)
   Genes: speE [WP_007864424_1]

30. Methylthioadenosine nucleosidase, EC 3.2.2.9
   5-Methylthioadenosine + H2O → 5-Methylthio-D-ribose + Adenine  (cytosol)
   Genes: mtnN [WP_007896708_1]

31. 5-methylthioribose kinase, EC 2.7.1.100
   5-Methylthio-D-ribose + ATP → ADP + H+ + 5-Methylthio-5-deoxy-D-ribose 1-phosphate  (cytosol)
   Genes: mtnK [WP_007893769_1]

32. 5-methylthioribose-1-phosphate isomerase, EC 5.3.1.23
   5-Methylthio-5-deoxy-D-ribose 1-phosphate ⇌ 5-Methylthio-5-deoxy-D-ribulose 1-phosphate  (cytosol)
   Genes: mtnA [WP_029039425_1]

33. 5-Methylthio-5-deoxy-D-ribulose 1-phosphate dehydratase, EC 4.2.1.109
   5-Methylthio-5-deoxy-D-ribulose 1-phosphate → H2O + 2,3-diketo-5-methylthio-1-phosphopentane  (cytosol)
   Genes: CsakCS931_RS10475 [WP_007893630_1]

34. 2,3-diketo-5-methylthio-1-phosphopentane degradation reaction
   3 H2O + 2 NAD+ + 2,3-diketo-5-methylthio-1-phosphopentane → Formate + 4 H+ + 2 NADH + Phosphate + 2-keto-4-methylthiobutyrate  (cytosol)

35. Glutathionylspermidine synthetase, EC 6.3.1.8, 6.3.1.9
   ATP + Reduced glutathione + Spermidine → ADP + Glutathionylspermidine + H+ + Phosphate  (cytosol)
   Genes: CsakCS931_RS19540 [WP_029039022_1]

36. Glutathionylspermidine amidase, EC 3.5.1.-, 3.5.1.78
   Glutathionylspermidine + H2O → Reduced glutathione + Spermidine  (cytosol)
   Genes: CsakCS931_RS19540 [WP_029039022_1]

37. Arginine succinyltransferase, EC 2.3.1.109
   L-Arginine + Succinyl-CoA → CoA + H+ + N2-Succinyl-L-arginine  (cytosol)
   Genes: WP_007893966.1

38. Succinylarginine dihydrolase, EC 3.5.3.23
   2 H+ + 2 H2O + N2-Succinyl-L-arginine → CO2 + 2 Ammonium + N2-Succinyl-L-ornithine  (cytosol)
   Genes: WP_007893964.1 or WP_007893971.1

39. Ornithine cyclodeaminase, EC 4.3.1.12
   Ornithine → Ammonium + L-Proline  (cytosol)
   Genes: CsakCS931_RS06310 [WP_007888798_1]

40. Ornithine Decarboxylase, EC 4.1.1.17
   H+ + Ornithine → CO2 + Putrescine  (cytosol)
   Genes: speF [WP_007900483_1] or WP_029038990.1

41. Adenosylmethionine decarboxylase, EC 4.1.1.50
   S-Adenosyl-L-methionine + H+ → S-Adenosylmethioninamine + CO2  (cytosol)
   Genes: speD [WP_004387874_1]

42. Aminopeptidase (pro-gly)
   H2O + L-Prolinylglycine → Glycine + L-Proline  (cytosol)
   Genes: pepA [WP_007780838_1] or WP_007897257.1 or pepN [WP_007898107_1] or pepD [WP_014729533_1]

43. Arginine decarboxylase, EC 4.1.1.19
   L-Arginine + H+ → Agmatine + CO2  (periplasm)
   Genes: speA [WP_004385640_1]

44. Carbamoyl-phosphate synthase (glutamine-hydrolysing), EC 6.3.5.5
   2 ATP + L-Glutamine + H2O + Bicarbonate → 2 ADP + Carbamoyl phosphate + L-Glutamate + 2 H+ + Phosphate  (cytosol)
   Genes: carB [WP_007895718_1] or carA [WP_029039494_1] or (carB [WP_007895718_1] and carA [WP_029039494_1])

Genes: gabT, CsakCS931_RS17325, patD, WP_004386941.1, argA, argE, WP_007893964.1, argD, speD, speB, argC, pepA, WP_007897257.1, pepN, pepD, speA, argH, CsakCS931_RS15190, WP_007893966.1, carB, carA, proA, yihU, proB, CsakCS931_RS19540, CsakCS931_RS10475, mtnN, mtnA, mtnK, argF, CsakCS931_RS06310, speF, WP_029038990.1, ygjG, putA, proC, WP_007893971.1, astE, astD, speE, CsakCS931_RS14315, sad, tyrB, gsiC

Subsystem: Arginine and proline metabolism